AGORA2 Streptococcus pneumoniae 7533 05: Fatty acid synthesis
Organism: Streptococcus pneumoniae 7533 05
92 reactions and 3 genes.

1. 10-methyl-undecanoyl-ACPmalonyl-[acyl-carrier-protein] C-acyltransferase (decarboxylating), EC 2.3.1.41
   10-methyl-undecanoyl-ACP + H+ + Malonyl-[acyl-carrier protein] → 12-methyl-3-oxo-tridecanoyl-ACP + acyl carrier protein + CO2  (cytosol)
   Genes: CN20_RS05480 and CN20_RS05505

2. 12-methyl-3-oxo-tridecanoyl-ACPNADP+ oxidoreductase, EC 1.1.1.100
   12-methyl-3-oxo-tridecanoyl-ACP + H+ + NADPH ⇌ 12-methyl-3-hydroxy-tridecanoyl-ACP + NADP+  (cytosol)
   Genes: CN20_RS05500

3. 12-methyl-tridecanoyl-ACPmalonyl-[acyl-carrier-protein] C-acyltransferase (decarboxylating), EC 2.3.1.41
   12-methyl-tridecanoyl-ACP + H+ + Malonyl-[acyl-carrier protein] → 14-methyl-3-oxo-pentadecanoyl-ACP + acyl carrier protein + CO2  (cytosol)
   Genes: CN20_RS05505 and CN20_RS05480

4. 14-methyl-3-oxo-pentadecanoyl-ACPNADP+ oxidoreductase, EC 1.1.1.100
   14-methyl-3-oxo-pentadecanoyl-ACP + H+ + NADPH ⇌ 14-methyl-3-hydroxy-pentadecanoyl-ACP + NADP+  (cytosol)
   Genes: CN20_RS05500

5. 2-methylpropionyl-ACPmalonyl-[acyl-carrier-protein] C-acyltransferase (decarboxylating), EC 2.3.1.41
   2-methylpropionyl-ACP,isobutyryl-ACP + H+ + Malonyl-[acyl-carrier protein] → 4-methyl-3-oxo-pentanoyl-ACP + acyl carrier protein + CO2  (cytosol)
   Genes: CN20_RS05480 and CN20_RS05505

6. 4-methyl-3-oxo-pentanoyl-ACPNADP+ oxidoreductase, EC 1.1.1.100
   4-methyl-3-oxo-pentanoyl-ACP + H+ + NADPH ⇌ 4-methyl-3-hydroxy-pentanoyl-ACP + NADP+  (cytosol)
   Genes: CN20_RS05500

7. 3-methylbutanoyl-ACPmalonyl-[acyl-carrier-protein] C-acyltransferase (decarboxylating), EC 2.3.1.41
   3-methylbutanoyl-ACP,isovaleryl-ACP + H+ + Malonyl-[acyl-carrier protein] → 5-methyl-3-oxo-hexanoyl-ACP + acyl carrier protein + CO2  (cytosol)
   Genes: CN20_RS05505 and CN20_RS05480

8. 5-methyl-3-oxo-hexanoyl-ACPNADP+ oxidoreductase, EC 1.1.1.100
   5-methyl-3-oxo-hexanoyl-ACP + H+ + NADPH ⇌ 5-methyl-3-hydroxy-hexanoyl-ACP + NADP+  (cytosol)
   Genes: CN20_RS05500

9. 5-methyl-3-hydroxy-hexanoyl-ACP hydro-lyase, EC 4.2.1.59
   5-methyl-3-hydroxy-hexanoyl-ACP → 5-methyl-trans-hex-2-enoyl-ACP + H2O  (cytosol)

10. 5mthex2eACP[c][e]:nad[c]P+ oxidoreductase (A-specific), EC 1.3.1.10
   5-methyl-trans-hex-2-enoyl-ACP + H+ + NADPH → 5-methyl-hexanoyl-ACP + NADP+  (cytosol)

11. 5-methyl-hexanoyl-ACPmalonyl-[acyl-carrier-protein] C-acyltransferase (decarboxylating), EC 2.3.1.41
   5-methyl-hexanoyl-ACP + H+ + Malonyl-[acyl-carrier protein] → 7-methyl-3-oxo-octanoyl-ACP + acyl carrier protein + CO2  (cytosol)
   Genes: CN20_RS05480 and CN20_RS05505

12. 7-methyl-3-oxo-octanoyl-ACPNADP+ oxidoreductase, EC 1.1.1.100
   7-methyl-3-oxo-octanoyl-ACP + H+ + NADPH ⇌ 7-methyl-3-hydroxy-octanoyl-ACP + NADP+  (cytosol)
   Genes: CN20_RS05500

13. 7-methyl-3-hydroxy-octanoyl-ACP hydro-lyase, EC 4.2.1.59
   7-methyl-3-hydroxy-octanoyl-ACP → 7-methyl-trans-oct-2-enoyl-ACP + H2O  (cytosol)

14. 7mtoct2eACP[c][e]:nad[c]P+ oxidoreductase (A-specific), EC 1.3.1.10
   7-methyl-trans-oct-2-enoyl-ACP + H+ + NADPH → 7-methyl-octanoyl-ACP + NADP+  (cytosol)

15. 7-methyl-octanoyl-ACPmalonyl-[acyl-carrier-protein] C-acyltransferase (decarboxylating), EC 2.3.1.41
   7-methyl-octanoyl-ACP + H+ + Malonyl-[acyl-carrier protein] → 9-methyl-3-oxo-decanoyl-ACP + acyl carrier protein + CO2  (cytosol)
   Genes: CN20_RS05505 and CN20_RS05480

16. 9-methyl-3-oxo-decanoyl-ACPNADP+ oxidoreductase, EC 1.1.1.100
   9-methyl-3-oxo-decanoyl-ACP + H+ + NADPH ⇌ 9-methyl-3-hydroxy-decanoyl-ACP + NADP+  (cytosol)
   Genes: CN20_RS05500

17. 9-methyl-3-hydroxy-decanoyl-ACP hydro-lyase, EC 4.2.1.59
   9-methyl-3-hydroxy-decanoyl-ACP → 9-methyl-trans-dec-2-enoyl-ACP + H2O  (cytosol)

18. 9-methyl-trans-dec-2-enoyl-ACPNAD+ oxidoreductase (A-specific), EC 1.3.1.9
   9-methyl-trans-dec-2-enoyl-ACP + H+ + NADH → 9-methyl-decanoyl-ACP + NAD+  (cytosol)

19. 9-methyl-decanoyl-ACPmalonyl-[acyl-carrier-protein] C-acyltransferase (decarboxylating), EC 2.3.1.41
   9-methyl-decanoyl-ACP + H+ + Malonyl-[acyl-carrier protein] → 11-methyl-3-oxo-dodecanoyl-ACP + acyl carrier protein + CO2  (cytosol)
   Genes: CN20_RS05505 and CN20_RS05480

20. 11-methyl-3-oxo-dodecanoyl-ACPNADP+ oxidoreductase, EC 1.1.1.100
   11-methyl-3-oxo-dodecanoyl-ACP + H+ + NADPH ⇌ 11-methyl-3-hydroxy-dodecanoyl-ACP + NADP+  (cytosol)
   Genes: CN20_RS05500

21. 11-methyl-3-hydroxy-dodecanoyl-ACP hydro-lyase, EC 4.2.1.59
   11-methyl-3-hydroxy-dodecanoyl-ACP → 11-methyl-trans-dodec-2-enoyl-ACP + H2O  (cytosol)

22. 11-methyl-trans-dodec-2-enoyl-ACPNAD+ oxidoreductase (A-specific), EC 1.3.1.9
   11-methyl-trans-dodec-2-enoyl-ACP + H+ + NADH → 11-methyl-dodecanoyl-ACP + NAD+  (cytosol)

23. 11-methyl-dodecanoyl-ACPmalonyl-[acyl-carrier-protein] C-acyltransferase (decarboxylating), EC 2.3.1.41
   11-methyl-dodecanoyl-ACP + H+ + Malonyl-[acyl-carrier protein] → 13-methyl-3-oxo-tetra-decanoyl-ACP + acyl carrier protein + CO2  (cytosol)
   Genes: CN20_RS05480 and CN20_RS05505

24. 13-methyl-3-oxo-tetra-decanoyl-ACPNADP+ oxidoreductase, EC 1.1.1.100
   13-methyl-3-oxo-tetra-decanoyl-ACP + H+ + NADPH ⇌ 13-methyl-3-hydroxy-tetra-decanoyl-ACP + NADP+  (cytosol)
   Genes: CN20_RS05500

25. 13-methyl-3-hydroxy-tetra-decanoyl-ACP hydro-lyase, EC 4.2.1.59
   13-methyl-3-hydroxy-tetra-decanoyl-ACP → 13-methyl-trans-tetra-dec-2-enoyl-ACP + H2O  (cytosol)

26. 13-methyl-trans-tetra-dec-2-enoyl-ACPNAD+ oxidoreductase (A-specific), EC 1.3.1.9
   13-methyl-trans-tetra-dec-2-enoyl-ACP + H+ + NADH → 13-methyl-tetra-decanoyl-ACP + NAD+  (cytosol)

27. 13-methyl-tetra-decanoyl-ACPmalonyl-[acyl-carrier-protein] C-acyltransferase (decarboxylating), EC 2.3.1.41
   13-methyl-tetra-decanoyl-ACP + H+ + Malonyl-[acyl-carrier protein] → 15-methyl-3-oxo-hexa-decanoyl-ACP + acyl carrier protein + CO2  (cytosol)
   Genes: CN20_RS05505 and CN20_RS05480

28. 15-methyl-3-oxo-hexa-decanoyl-ACPNADP+ oxidoreductase, EC 1.1.1.100
   15-methyl-3-oxo-hexa-decanoyl-ACP + H+ + NADPH ⇌ 15-methyl-3-hydroxy-hexa-decanoyl-ACP + NADP+  (cytosol)
   Genes: CN20_RS05500

29. 15-methyl-3-hydroxy-hexa-decanoyl-ACP hydro-lyase, EC 4.2.1.59
   15-methyl-3-hydroxy-hexa-decanoyl-ACP → 15-methyl-trans-hexa-dec-2-enoyl-ACP + H2O  (cytosol)

30. 15mtpalm2eACP[c][e]:nad[c]P+ oxidoreductase (A-specific), EC 1.3.1.10
   15-methyl-trans-hexa-dec-2-enoyl-ACP + H+ + NADPH → 15-methyl-hexa-decanoyl-ACP + NADP+  (cytosol)

31. 4-methyl-3-oxo-hexanoyl-ACPmalonyl-[acyl-carrier-protein] C-acyltransferase (decarboxylating), EC 2.3.1.41
   2-methylbutanoyl-ACP,2-methylbutyryl-ACP + H+ + Malonyl-[acyl-carrier protein] → 4-methyl-3-oxo-hexanoyl-ACP + acyl carrier protein + CO2  (cytosol)
   Genes: CN20_RS05480 and CN20_RS05505

32. 4-methyl-3-oxo-hexanoyl-ACPNADP+ oxidoreductase, EC 1.1.1.100
   4-methyl-3-oxo-hexanoyl-ACP + H+ + NADPH ⇌ 4-methyl-3-hydroxy-hexanoyl-ACP + NADP+  (cytosol)
   Genes: CN20_RS05500

33. 4-methyl-3-hydroxy-hexanoyl-ACP hydro-lyase, EC 4.2.1.59
   4-methyl-3-hydroxy-hexanoyl-ACP → 4-methyl-trans-hex-2-enoyl-ACP + H2O  (cytosol)

34. 4mthex2eACP[c][e]:nad[c]P+ oxidoreductase (A-specific), EC 1.3.1.10
   4-methyl-trans-hex-2-enoyl-ACP + H+ + NADPH → 4-methyl-hexanoyl-ACP + NADP+  (cytosol)

35. 4-methyl-hexanoyl-ACPmalonyl-[acyl-carrier-protein] C-acyltransferase (decarboxylating), EC 2.3.1.41
   4-methyl-hexanoyl-ACP + H+ + Malonyl-[acyl-carrier protein] → 6-methyl-3-oxo-octanoyl-ACP + acyl carrier protein + CO2  (cytosol)
   Genes: CN20_RS05505 and CN20_RS05480

36. 6-methyl-3-oxo-octanoyl-ACPNADP+ oxidoreductase, EC 1.1.1.100
   6-methyl-3-oxo-octanoyl-ACP + H+ + NADPH ⇌ 6-methyl-3-hydroxy-octanoyl-ACP + NADP+  (cytosol)
   Genes: CN20_RS05500

37. 6-methyl-3-hydroxy-octanoyl-ACP hydro-lyase, EC 4.2.1.59
   6-methyl-3-hydroxy-octanoyl-ACP → 6-methyl-trans-oct-2-enoyl-ACP + H2O  (cytosol)

38. 6-methyl-trans-oct-2-enoyl-ACPNAD+ oxidoreductase (A-specific), EC 1.3.1.9
   6-methyl-trans-oct-2-enoyl-ACP + H+ + NADH → 6-methyl-octanoyl-ACP + NAD+  (cytosol)

39. 6-methyl-octanoyl-ACPmalonyl-[acyl-carrier-protein] C-acyltransferase (decarboxylating), EC 2.3.1.41
   6-methyl-octanoyl-ACP + H+ + Malonyl-[acyl-carrier protein] → 8-methyl-3-oxo-decanoyl-ACP + acyl carrier protein + CO2  (cytosol)
   Genes: CN20_RS05505 and CN20_RS05480

40. 8-methyl-3-oxo-decanoyl-ACPNADP+ oxidoreductase, EC 1.1.1.100
   8-methyl-3-oxo-decanoyl-ACP + H+ + NADPH ⇌ 8-methyl-3-hydroxy-decanoyl-ACP + NADP+  (cytosol)
   Genes: CN20_RS05500

41. 8-methyl-3-hydroxy-decanoyl-ACP hydro-lyase, EC 4.2.1.59
   8-methyl-3-hydroxy-decanoyl-ACP → 8-methyl-trans-dec-2-enoyl-ACP + H2O  (cytosol)

42. 8-methyl-trans-dec-2-enoyl-ACPNAD+ oxidoreductase (A-specific), EC 1.3.1.9
   8-methyl-trans-dec-2-enoyl-ACP + H+ + NADH → 8-methyl-decanoyl-ACP + NAD+  (cytosol)

43. 8-methyl-decanoyl-ACPmalonyl-[acyl-carrier-protein] C-acyltransferase (decarboxylating), EC 2.3.1.41
   8-methyl-decanoyl-ACP + H+ + Malonyl-[acyl-carrier protein] → 10-methyl-3-oxo-dodecanoyl-ACP + acyl carrier protein + CO2  (cytosol)
   Genes: CN20_RS05480 and CN20_RS05505

44. 10-methyl-3-oxo-dodecanoyl-ACPNADP+ oxidoreductase, EC 1.1.1.100
   10-methyl-3-oxo-dodecanoyl-ACP + H+ + NADPH ⇌ 10-methyl-3-hydroxy-dodecanoyl-ACP + NADP+  (cytosol)
   Genes: CN20_RS05500

45. 10-methyl-3-hydroxy-dodecanoyl-ACP hydro-lyase, EC 4.2.1.59
   10-methyl-3-hydroxy-dodecanoyl-ACP → 10-methyl-trans-dodec-2-enoyl-ACP + H2O  (cytosol)

46. 10mtddec2eACP[c][e]:nad[c]P+ oxidoreductase (A-specific), EC 1.3.1.10
   10-methyl-trans-dodec-2-enoyl-ACP + H+ + NADPH → 10-methyl-dodecanoyl-ACP + NADP+  (cytosol)

47. 10-methyl-dodecanoyl-ACPmalonyl-[acyl-carrier-protein] C-acyltransferase (decarboxylating), EC 2.3.1.41
   10-methyl-dodecanoyl-ACP + H+ + Malonyl-[acyl-carrier protein] → 12-methyl-3-oxo-tetra-decanoyl-ACP + acyl carrier protein + CO2  (cytosol)
   Genes: CN20_RS05480 and CN20_RS05505

48. 12-methyl-3-oxo-tetra-decanoyl-ACPNADP+ oxidoreductase, EC 1.1.1.100
   12-methyl-3-oxo-tetra-decanoyl-ACP + H+ + NADPH ⇌ 12-methyl-3-hydroxy-tetra-decanoyl-ACP + NADP+  (cytosol)
   Genes: CN20_RS05500

49. 12-methyl-3-hydroxy-tetra-decanoyl-ACP hydro-lyase, EC 4.2.1.59
   12-methyl-3-hydroxy-tetra-decanoyl-ACP → 12-methyl-trans-tetra-dec-2-enoyl-ACP + H2O  (cytosol)

50. 12-methyl-trans-tetra-dec-2-enoyl-ACPNAD+ oxidoreductase (A-specific), EC 1.3.1.9
   12-methyl-trans-tetra-dec-2-enoyl-ACP + H+ + NADH → 12-methyl-tetra-decanoyl-ACP + NAD+  (cytosol)

51. 12-methyl-tetra-decanoyl-ACPmalonyl-[acyl-carrier-protein] C-acyltransferase (decarboxylating), EC 2.3.1.41
   12-methyl-tetra-decanoyl-ACP + H+ + Malonyl-[acyl-carrier protein] → 14-methyl-3-oxo-hexa-decanoyl-ACP + acyl carrier protein + CO2  (cytosol)
   Genes: CN20_RS05480 and CN20_RS05505

52. 14-methyl-3-oxo-hexa-decanoyl-ACPNADP+ oxidoreductase, EC 1.1.1.100
   14-methyl-3-oxo-hexa-decanoyl-ACP + H+ + NADPH ⇌ 14-methyl-3-hydroxy-hexa-decanoyl-ACP + NADP+  (cytosol)
   Genes: CN20_RS05500

53. 14-methyl-3-hydroxy-hexa-decanoyl-ACP hydro-lyase, EC 4.2.1.59
   14-methyl-3-hydroxy-hexa-decanoyl-ACP → 14-methyl-trans-hexa-dec-2-enoyl-ACP + H2O  (cytosol)

54. 14mtpalm2eACP[c][e]:nad[c]P+ oxidoreductase (A-specific), EC 1.3.1.10
   14-methyl-trans-hexa-dec-2-enoyl-ACP + H+ + NADPH → 14-methyl-hexa-decanoyl-ACP + NADP+  (cytosol)

55. 4-methyl-pentanoyl-ACPmalonyl-[acyl-carrier-protein] C-acyltransferase (decarboxylating), EC 2.3.1.41
   4-methyl-pentanoyl-ACP + H+ + Malonyl-[acyl-carrier protein] → 6-methyl-3-oxo-heptanoyl-ACP + acyl carrier protein + CO2  (cytosol)
   Genes: CN20_RS05480 and CN20_RS05505

56. 6-methyl-3-oxo-heptanoyl-ACPNADP+ oxidoreductase, EC 1.1.1.100
   6-methyl-3-oxo-heptanoyl-ACP + H+ + NADPH ⇌ 6-methyl-3-hydroxy-heptanoyl-ACP + NADP+  (cytosol)
   Genes: CN20_RS05500

57. 6-methyl-heptanoyl-ACPmalonyl-[acyl-carrier-protein] C-acyltransferase (decarboxylating), EC 2.3.1.41
   6-methyl-heptanoyl-ACP + H+ + Malonyl-[acyl-carrier protein] → 8-methyl-3-oxo-nonanoyl-ACP + acyl carrier protein + CO2  (cytosol)
   Genes: CN20_RS05480 and CN20_RS05505

58. 8-methyl-3-oxo-nonanoyl-ACPNADP+ oxidoreductase, EC 1.1.1.100
   8-methyl-3-oxo-nonanoyl-ACP + H+ + NADPH ⇌ 8-methyl-3-hydroxy-nonanoyl-ACP + NADP+  (cytosol)
   Genes: CN20_RS05500

59. 8-methyl-nonanoyl-ACPmalonyl-[acyl-carrier-protein] C-acyltransferase (decarboxylating), EC 2.3.1.41
   8-methyl-nonanoyl-ACP + H+ + Malonyl-[acyl-carrier protein] → 10-methyl-3-oxo-undecanoyl-ACP + acyl carrier protein + CO2  (cytosol)
   Genes: CN20_RS05480 and CN20_RS05505

60. 10-methyl-3-oxo-undecanoyl-ACPNADP+ oxidoreductase, EC 1.1.1.100
   10-methyl-3-oxo-undecanoyl-ACP + H+ + NADPH ⇌ 10-methyl-3-hydroxy-undecanoyl-ACP + NADP+  (cytosol)
   Genes: CN20_RS05500

61. beta-ketoacyl-ACP synthase, EC 2.3.1.41
   Acetyl-ACP + H+ + Malonyl-[acyl-carrier protein] → acyl carrier protein + Acetoacetyl-ACP + CO2  (cytosol)
   Genes: CN20_RS05505 and CN20_RS05480

62. 3-oxoacyl-[acyl-carrier-protein] reductase (n-C4:0), EC 1.1.1.100
   Acetoacetyl-ACP + H+ + NADPH ⇌ (3R)-3-Hydroxyacyl-[acyl-carrier protein] + NADP+  (cytosol)
   Genes: CN20_RS05500

63. 3-hydroxyacyl-[acyl-carrier-protein] dehydratase (n-C4:0), EC 4.2.1.59
   (3R)-3-Hydroxyacyl-[acyl-carrier protein] → But-2-enoyl-[acyl-carrier protein] + H2O  (cytosol)

64. enoyl-[acyl-carrier-protein] reductase (NADH) (n-C4:0), EC 1.3.1.9
   But-2-enoyl-[acyl-carrier protein] + H+ + NADH → Butyryl-ACP (n-C4:0ACP) + NAD+  (cytosol)

65. 3-oxoacyl-[acyl-carrier-protein] synthase (n-C6:0), EC 2.3.1.41
   Butyryl-ACP (n-C4:0ACP) + H+ + Malonyl-[acyl-carrier protein] → 3-Oxohexanoyl-[acyl-carrier protein] + acyl carrier protein + CO2  (cytosol)
   Genes: CN20_RS05505 and CN20_RS05480

66. 3-oxoacyl-[acyl-carrier-protein] reductase (n-C6:0), EC 1.1.1.100
   3-Oxohexanoyl-[acyl-carrier protein] + H+ + NADPH ⇌ (R)-3-Hydroxyhexanoyl-[acyl-carrier protein] + NADP+  (cytosol)
   Genes: CN20_RS05500

67. 3-hydroxyacyl-[acyl-carrier-protein] dehydratase (n-C6:0), EC 4.2.1.59
   (R)-3-Hydroxyhexanoyl-[acyl-carrier protein] → H2O + trans-Hex-2-enoyl-[acyl-carrier protein]  (cytosol)

68. enoyl-[acyl-carrier-protein] reductase (NADH) (n-C6:0), EC 1.3.1.9
   H+ + NADH + trans-Hex-2-enoyl-[acyl-carrier protein] → Hexanoyl-ACP (n-C6:0ACP) + NAD+  (cytosol)

69. 3-oxoacyl-[acyl-carrier-protein] synthase (n-C8:0), EC 2.3.1.41
   H+ + Hexanoyl-ACP (n-C6:0ACP) + Malonyl-[acyl-carrier protein] → 3-Oxooctanoyl-[acyl-carrier protein] + acyl carrier protein + CO2  (cytosol)
   Genes: CN20_RS05505 and CN20_RS05480

70. 3-oxoacyl-[acyl-carrier-protein] reductase (n-C8:0), EC 1.1.1.100
   3-Oxooctanoyl-[acyl-carrier protein] + H+ + NADPH ⇌ (R)-3-Hydroxyoctanoyl-[acyl-carrier protein] + NADP+  (cytosol)
   Genes: CN20_RS05500

71. 3-hydroxyacyl-[acyl-carrier-protein] dehydratase (n-C8:0), EC 4.2.1.59
   (R)-3-Hydroxyoctanoyl-[acyl-carrier protein] → H2O + trans-Oct-2-enoyl-[acyl-carrier protein]  (cytosol)

72. enoyl-[acyl-carrier-protein] reductase (NADH) (n-C8:0), EC 1.3.1.9
   H+ + NADH + trans-Oct-2-enoyl-[acyl-carrier protein] → NAD+ + Octanoyl-ACP (n-C8:0ACP)  (cytosol)

73. 3-oxoacyl-[acyl-carrier-protein] synthase (n-C10:0), EC 2.3.1.41
   H+ + Malonyl-[acyl-carrier protein] + Octanoyl-ACP (n-C8:0ACP) → 3-Oxodecanoyl-[acyl-carrier protein] + acyl carrier protein + CO2  (cytosol)
   Genes: CN20_RS05480 and CN20_RS05505

74. 3-oxoacyl-[acyl-carrier-protein] reductase (n-C10:0), EC 1.1.1.100
   3-Oxodecanoyl-[acyl-carrier protein] + H+ + NADPH ⇌ (R)-3-Hydroxydecanoyl-[acyl-carrier protein] + NADP+  (cytosol)
   Genes: CN20_RS05500

75. 3-hydroxyacyl-[acyl-carrier-protein] dehydratase (n-C10:0), EC 4.2.1.59
   (R)-3-Hydroxydecanoyl-[acyl-carrier protein] → H2O + trans-Dec-2-enoyl-[acyl-carrier protein]  (cytosol)

76. enoyl-[acyl-carrier-protein] reductase (NADH) (n-C10:0), EC 1.3.1.9
   H+ + NADH + trans-Dec-2-enoyl-[acyl-carrier protein] → Decanoyl-ACP (n-C10:0ACP) + NAD+  (cytosol)

77. 3-oxoacyl-[acyl-carrier-protein] synthase (n-C12:0), EC 2.3.1.41
   Decanoyl-ACP (n-C10:0ACP) + H+ + Malonyl-[acyl-carrier protein] → 3-Oxododecanoyl-[acyl-carrier protein] + acyl carrier protein + CO2  (cytosol)
   Genes: CN20_RS05480 and CN20_RS05505

78. 3-oxoacyl-[acyl-carrier-protein] reductase (n-C12:0), EC 1.1.1.100
   3-Oxododecanoyl-[acyl-carrier protein] + H+ + NADPH ⇌ (R)-3-Hydroxydodecanoyl-[acyl-carrier protein] + NADP+  (cytosol)
   Genes: CN20_RS05500

79. 3-hydroxyacyl-[acyl-carrier-protein] dehydratase (n-C12:0), EC 4.2.1.59
   (R)-3-Hydroxydodecanoyl-[acyl-carrier protein] → H2O + trans-Dodec-2-enoyl-[acyl-carrier protein]  (cytosol)

80. enoyl-[acyl-carrier-protein] reductase (NADH) (n-C12:0), EC 1.3.1.9
   H+ + NADH + trans-Dodec-2-enoyl-[acyl-carrier protein] → Dodecanoyl-ACP (n-C12:0ACP) + NAD+  (cytosol)

81. 3-oxoacyl-[acyl-carrier-protein] synthase (n-C14:0), EC 2.3.1.41
   Dodecanoyl-ACP (n-C12:0ACP) + H+ + Malonyl-[acyl-carrier protein] → 3-Oxotetradecanoyl-[acyl-carrier protein] + acyl carrier protein + CO2  (cytosol)
   Genes: CN20_RS05505 and CN20_RS05480

82. 3-oxoacyl-[acyl-carrier-protein] reductase (n-C14:0), EC 1.1.1.100
   3-Oxotetradecanoyl-[acyl-carrier protein] + H+ + NADPH ⇌ (R)-3-Hydroxytetradecanoyl-[acyl-carrier protein] + NADP+  (cytosol)
   Genes: CN20_RS05500

83. 3-hydroxyacyl-[acyl-carrier-protein] dehydratase (n-C14:0), EC 4.2.1.59
   (R)-3-Hydroxytetradecanoyl-[acyl-carrier protein] → H2O + trans-Tetradec-2-enoyl-[acyl-carrier protein]  (cytosol)

84. enoyl-[acyl-carrier-protein] reductase (NADH) (n-C14:0), EC 1.3.1.9
   H+ + NADH + trans-Tetradec-2-enoyl-[acyl-carrier protein] → Myristoyl-ACP (n-C14:0ACP) + NAD+  (cytosol)

85. 3-oxoacyl-[acyl-carrier-protein] synthase (n-C16:0), EC 2.3.1.41
   H+ + Malonyl-[acyl-carrier protein] + Myristoyl-ACP (n-C14:0ACP) → 3-Oxohexadecanoyl-[acyl-carrier protein] + acyl carrier protein + CO2  (cytosol)
   Genes: CN20_RS05505 and CN20_RS05480

86. 3-oxoacyl-[acyl-carrier-protein] reductase (n-C16:0), EC 1.1.1.100
   3-Oxohexadecanoyl-[acyl-carrier protein] + H+ + NADPH ⇌ R-3-hydroxypalmitoyl-[acyl-carrier protein] + NADP+  (cytosol)
   Genes: CN20_RS05500

87. 3-hydroxyacyl-[acyl-carrier-protein] dehydratase (n-C16:0), EC 4.2.1.59
   R-3-hydroxypalmitoyl-[acyl-carrier protein] → H2O + trans-Hexadec-2-enoyl-[acyl-carrier protein]  (cytosol)

88. enoyl-[acyl-carrier-protein] reductase (NADH) (n-C16:0), EC 1.3.1.9
   H+ + NADH + trans-Hexadec-2-enoyl-[acyl-carrier protein] → NAD+ + Palmitoyl-ACP (n-C16:0ACP)  (cytosol)

89. 3-oxoacyl-[acyl-carrier-protein] synthase (n-C18:0), EC 2.3.1.41
   H+ + Malonyl-[acyl-carrier protein] + Palmitoyl-ACP (n-C16:0ACP) → 3-Oxooctadecanoyl-[acyl-carrier protein] + acyl carrier protein + CO2  (cytosol)
   Genes: CN20_RS05505 and CN20_RS05480

90. 3-oxoacyl-[acyl-carrier-protein] reductase (n-C18:0), EC 1.1.1.100
   3-Oxooctadecanoyl-[acyl-carrier protein] + H+ + NADPH ⇌ (R)-3-Hydroxyoctadecanoyl-[acyl-carrier protein] + NADP+  (cytosol)
   Genes: CN20_RS05500

91. 3-hydroxyacyl-[acyl-carrier-protein] dehydratase (n-C18:0), EC 4.2.1.59
   (R)-3-Hydroxyoctadecanoyl-[acyl-carrier protein] → H2O + trans-octadec-2-enoyl-[acyl-carrier protein]  (cytosol)

92. enoyl-[acyl-carrier-protein] reductase (NADH) (n-C18:0), EC 1.3.1.9
   H+ + NADH + trans-octadec-2-enoyl-[acyl-carrier protein] → NAD+ + Octadecanoyl-ACP (n-C18:0ACP)  (cytosol)